Path2Models BMID000000142609: Butirosin and neomycin biosynthesis
Organism: Staphylococcus aureus subsp. aureus 71193
3 reactions and 2 genes.
The model assigns no subsystems; reactions are grouped by the KEGG pathway of their KEGG reaction, so a group may be only a fragment of its pathway. Arrows are two-way because the pipeline did not curate directions.

1. ATP:D-glucose 6-phosphotransferase (MNXR2720_i), EC 2.7.1.1, 2.7.1.2
   H(+) + beta-D-glucose 6-phosphate(2-) + ADP ⇌ ATP + D-glucopyranose  (intracellular)
   Genes: ST398NM01_1612

2. FMNH2:NADP+ oxidoreductase (MNXR55424_i), EC 1.5.1.-, 1.5.1.29, 1.5.1.38, 1.5.1.39
   2 H(+) + flavin mononucleotide + NADPH ⇌ FMNH2 + NADP(+)  (intracellular)
   Genes: ST398NM01_0420

3. FMNH2:NAD+ oxidoreductase (MNXR55427_i), EC 1.5.1.-, 1.5.1.29, 1.5.1.39, 1.5.1.41, 1.5.1.42
   2 H(+) + NADH(2-) + flavin mononucleotide ⇌ FMNH2 + NAD(+)  (intracellular)
   Genes: ST398NM01_0420

Genes: ST398NM01_1612, ST398NM01_0420